One subsystem of 33031.0 (lanl/friendlyNets), a genome-scale metabolic model of Peptoniphilus lacrimalis: 7 reactions and 6 genes.
The model file names no subsystems; reactions are grouped by the subsystem or pathway that their identifiers have in BiGG, VMH, KEGG or MetaCyc, so a group may be only a fragment of its pathway.

1. 2-deoxy-D-ribose-5-phosphate acetaldehyde-lyase (D-glyceraldehyde-3-phosphate-forming), EC 4.1.2.4
   deoxyribose-5-phosphate ⇌ Acetaldehyde + Glyceraldehyde3-phosphate  (cytosol)
   Genes: SUB56745.1

2. sedoheptulose-7-phosphate:D-glyceraldehyde-3-phosphate glyceronetransferase, EC 2.2.1.2
   Sedoheptulose7-phosphate + Glyceraldehyde3-phosphate ⇌ D-fructose-6-phosphate + D-Erythrose4-phosphate  (cytosol)
   Genes: SUB57067.1

3. Sedoheptulose-7-phosphate:D-glyceraldehyde-3-phosphate glycolaldehyde transferase, EC 2.2.1.1
   Glyceraldehyde3-phosphate + Sedoheptulose7-phosphate ⇌ ribose-5-phosphate + D-Xylulose5-phosphate  (cytosol)
   Genes: SUB57622.1

4. D-ribose-5-phosphate aldose-ketose-isomerase, EC 5.3.1.6
   ribose-5-phosphate ⇌ D-Ribulose5-phosphate  (cytosol)
   Genes: SUB56456.1

5. D-Ribulose-5-phosphate 3-epimerase, EC 5.1.3.1
   D-Ribulose5-phosphate ⇌ D-Xylulose5-phosphate  (cytosol)
   Genes: SUB57093.1

6. ATP:D-ribose-5-phosphate diphosphotransferase, EC 2.7.6.1
   ATP + ribose-5-phosphate ⇌ AMP + H+ + PRPP  (cytosol)
   Genes: SUB56337.1

7. TRANSALDOL-RXN, EC 2.2.1.2
   Glyceraldehyde3-phosphate + Sedoheptulose7-phosphate → D-Erythrose4-phosphate + 6-O-phosphonato-beta-D-fructofuranose  (cytosol)

Genes: SUB56456.1, SUB57093.1, SUB57067.1, SUB56745.1, SUB56337.1, SUB57622.1

Subsystem: Pentose phosphate pathway